One subsystem of AGORA2 Campylobacter jejuni subsp jejuni CG8421, a genome-scale metabolic model of Campylobacter jejuni subsp jejuni CG8421, version 2.01: 9 reactions and 13 genes.

1. Carbamoyl-Phosphate Synthase (Glutamine-Hydrolysing), EC 6.3.5.5
   2 ATP + L-glutamine + H2O + Bicarbonate -> 2 ADP + Carbamoyl phosphate + L-glutamate + 2 H+ + phosphate  (cytosol)
   Genes: 478547.3.1587_4.peg or 478547.3.866_1.peg

2. aspartate carbamoyltransferase, EC 2.1.3.2
   L-aspartate + Carbamoyl phosphate -> N-Carbamoyl-L-aspartate + H+ + phosphate  (cytosol)
   Genes: 478547.3.625_5.peg

3. Dihydroorotase, EC 3.5.2.3
   (S)-dihydroorotate + H2O <-> N-Carbamoyl-L-aspartate + H+  (cytosol)
   Genes: 478547.3.1405_6.peg

4. CTP Synthase (Glutamine), EC 6.3.4.2
   ATP + L-glutamine + H2O + UTP -> ADP + CTP + L-glutamate + 2 H+ + phosphate  (cytosol)
   Genes: 478547.3.525_19.peg

5. dihydoorotic acid dehydrogenase (quinone8), EC 1.3.5.2
   (S)-dihydroorotate + Ubiquinone-8 -> Orotate + Ubiquinol-8  (cytosol)
   Genes: 478547.3.1728_7.peg

6. Orotidine-5-phosphate pyrophosphate phosphoribosyltransferase, EC 2.4.2.10
   Orotate + 5-Phospho-alpha-D-ribose 1-diphosphate -> Orotidine 5-phosphate + Diphosphate  (cytosol)
   Genes: 478547.3.1431_13.peg

7. Orotidine-5-Phosphate Decarboxylase, EC 4.1.1.23
   H+ + Orotidine 5-phosphate -> CO2 + UMP  (cytosol)
   Genes: 478547.3.761_14.peg

8. dihydroorotic acid (menaquinone-8), EC 1.3.5.2
   (S)-dihydroorotate + Menaquinone 8 -> Menaquinol 8 + Orotate  (cytosol)
   Genes: 478547.3.1728_7.peg

9. yUMP synthetase, EC 4.2.1.70
   alpha-D-Ribose 5-phosphate + uracil <-> H2O + Pseudouridine 5-phosphate  (cytosol)
   Genes: (CJ8421_RS04080 and (CJ8421_RS05470 or WP_032586295.1)) or (CJ8421_RS06360 and unknown genes and WP_002853086.1 and unknown gene)

Subsystem: Pyrimidine synthesis